A KEGG organism pathway
Organism: Flavobacterium cyclinae (Prokaryotes > Bacteria > Bacteroidota > Flavobacterium)
Derived from the reference map by orthology, which does not show that the pathway is active here.

Reaction sequence 1:
1) 5-Phospho-alpha-D-ribose 1-diphosphate => 1-(5-Phospho-D-ribosyl)-ATP. 1-(5-Phospho-D-ribosyl)-ATP + Diphosphate <=> ATP + 5-Phospho-alpha-D-ribose 1-diphosphate (R01071, EC 2.4.2.17). Catalysed by ATP phosphoribosyltransferase: hisG (LOS86_07045).
2) 1-(5-Phospho-D-ribosyl)-ATP => Phosphoribosyl-AMP. 1-(5-Phospho-D-ribosyl)-ATP + H2O <=> Phosphoribosyl-AMP + Diphosphate (R04035, EC 3.6.1.31). Catalysed by phosphoribosyl-AMP cyclohydrolase / phosphoribosyl-ATP pyrophosphohydrolase: hisIE (LOS86_07080).
3) Phosphoribosyl-AMP => 5-(5-Phospho-D-ribosylaminoformimino)-1-(5-phosphoribosyl)-imidazole-4-carboxamide. Phosphoribosyl-AMP + H2O <=> 5-(5-Phospho-D-ribosylaminoformimino)-1-(5-phosphoribosyl)-imidazole-4-carboxamide (R04037, EC 3.5.4.19). Catalysed by phosphoribosyl-AMP cyclohydrolase / phosphoribosyl-ATP pyrophosphohydrolase: hisIE.
4) 5-(5-Phospho-D-ribosylaminoformimino)-1-(5-phosphoribosyl)-imidazole-4-carboxamide <=> N-(5'-Phospho-D-1'-ribulosylformimino)-5-amino-1-(5''-phospho-D-ribosyl)-4-imidazolecarboxamide (R04640, EC 5.3.1.16). Catalysed by phosphoribosylformimino-5-aminoimidazole carboxamide ribotide isomerase: hisA (LOS86_07070).
5) N-(5'-Phospho-D-1'-ribulosylformimino)-5-amino-1-(5''-phospho-D-ribosyl)-4-imidazolecarboxamide => D-erythro-1-(Imidazol-4-yl)glycerol 3-phosphate. N-(5'-Phospho-D-1'-ribulosylformimino)-5-amino-1-(5''-phospho-D-ribosyl)-4-imidazolecarboxamide + L-Glutamine <=> D-erythro-1-(Imidazol-4-yl)glycerol 3-phosphate + 1-(5'-Phosphoribosyl)-5-amino-4-imidazolecarboxamide + L-Glutamate (R04558, EC 4.3.2.10). Catalysed by imidazole glycerol-phosphate synthase subunit HisF: hisF (LOS86_07075); imidazole glycerol-phosphate synthase subunit HisH: hisH (LOS86_07065).
6) D-erythro-1-(Imidazol-4-yl)glycerol 3-phosphate => 3-(Imidazol-4-yl)-2-oxopropyl phosphate. D-erythro-1-(Imidazol-4-yl)glycerol 3-phosphate <=> 3-(Imidazol-4-yl)-2-oxopropyl phosphate + H2O (R03457, EC 4.2.1.19). Catalysed by imidazoleglycerol-phosphate dehydratase / histidinol-phosphatase: hisB (LOS86_07060).
7) 3-(Imidazol-4-yl)-2-oxopropyl phosphate => L-Histidinol phosphate. L-Histidinol phosphate + 2-Oxoglutarate <=> 3-(Imidazol-4-yl)-2-oxopropyl phosphate + L-Glutamate (R03243, EC 2.6.1.9). Catalysed by histidinol-phosphate aminotransferase: hisC (LOS86_07055).
8) L-Histidinol phosphate => L-Histidinol. L-Histidinol phosphate + H2O <=> L-Histidinol + Orthophosphate (R03013, EC 3.1.3.15). Catalysed by imidazoleglycerol-phosphate dehydratase / histidinol-phosphatase: hisB.
9) L-Histidinol => L-Histidinal. L-Histidinol + NAD+ <=> L-Histidinal + NADH + H+ (R03012, EC 1.1.1.23). Catalysed by histidinol dehydrogenase: hisD (LOS86_07050).
10) L-Histidinal => L-Histidine. L-Histidinal + H2O + NAD+ <=> L-Histidine + NADH + H+ (R01163, EC 1.1.1.23). Catalysed by histidinol dehydrogenase: hisD.

Reaction sequence 2:
1) Chorismate => Anthranilate. Chorismate + Ammonia <=> Anthranilate + Pyruvate + H2O (R00985, EC 4.1.3.27). Catalysed by anthranilate synthase component I: LOS86_09340; anthranilate synthase component II: LOS86_09345. Alternatively: Chorismate + L-Glutamine <=> Anthranilate + Pyruvate + L-Glutamate (R00986, EC 4.1.3.27). Catalysed by anthranilate synthase component I: LOS86_09340; anthranilate synthase component II: LOS86_09345.
2) Anthranilate => N-(5-Phospho-D-ribosyl)anthranilate. N-(5-Phospho-D-ribosyl)anthranilate + Diphosphate <=> Anthranilate + 5-Phospho-alpha-D-ribose 1-diphosphate (R01073, EC 2.4.2.18). Catalysed by anthranilate phosphoribosyltransferase: trpD (LOS86_09350).
3) N-(5-Phospho-D-ribosyl)anthranilate <=> 1-(2-Carboxyphenylamino)-1-deoxy-D-ribulose 5-phosphate (R03509, EC 5.3.1.24). Catalysed by phosphoribosylanthranilate isomerase: LOS86_09360.
4) 1-(2-Carboxyphenylamino)-1-deoxy-D-ribulose 5-phosphate => Indoleglycerol phosphate. 1-(2-Carboxyphenylamino)-1-deoxy-D-ribulose 5-phosphate <=> Indoleglycerol phosphate + CO2 + H2O (R03508, EC 4.1.1.48). Catalysed by indole-3-glycerol phosphate synthase: trpC (LOS86_09355).
5) Indoleglycerol phosphate => L-Tryptophan. L-Serine + Indoleglycerol phosphate <=> L-Tryptophan + D-Glyceraldehyde 3-phosphate + H2O (R02722, EC 4.2.1.20). Catalysed by tryptophan synthase alpha chain: trpA (LOS86_09370); tryptophan synthase beta chain: trpB (LOS86_09365).

Reaction sequence 3:
1) Glycerone phosphate <=> D-Glyceraldehyde 3-phosphate. D-Glyceraldehyde 3-phosphate <=> Glycerone phosphate (R01015, EC 5.3.1.1). Catalysed by triosephosphate isomerase (TIM): tpiA (LOS86_05360).
2) D-Glyceraldehyde 3-phosphate <=> 3-Phospho-D-glyceroyl phosphate. D-Glyceraldehyde 3-phosphate + Orthophosphate + NAD+ <=> 3-Phospho-D-glyceroyl phosphate + NADH + H+ (R01061, EC 1.2.1.12). Catalysed by glyceraldehyde 3-phosphate dehydrogenase (phosphorylating): gap (LOS86_03685), LOS86_03870, gap (LOS86_06415).
3) 3-Phospho-D-glyceroyl phosphate <=> 3-Phospho-D-glycerate. ATP + 3-Phospho-D-glycerate <=> ADP + 3-Phospho-D-glyceroyl phosphate (R01512, EC 2.7.2.3). Catalysed by phosphoglycerate kinase: LOS86_00155.
4) 3-Phospho-D-glycerate <=> 2-Phospho-D-glycerate. 2-Phospho-D-glycerate <=> 3-Phospho-D-glycerate (R01518, EC 5.4.2.12). Catalysed by 2,3-bisphosphoglycerate-independent phosphoglycerate mutase: gpmI (LOS86_02515).
5) 2-Phospho-D-glycerate <=> Phosphoenolpyruvate. 2-Phospho-D-glycerate <=> Phosphoenolpyruvate + H2O (R00658, EC 4.2.1.11). Catalysed by enolase 1/2/3: eno (LOS86_11470).
6) Phosphoenolpyruvate => Pyruvate. ATP + Pyruvate <=> ADP + Phosphoenolpyruvate (R00200, EC 2.7.1.40). Catalysed by pyruvate kinase: pyk (LOS86_13275).

Reaction sequence 4:
1) L-Threonine => 2-Oxobutanoate. L-Threonine <=> 2-Oxobutanoate + Ammonia (R00996, EC 4.3.1.19). Catalysed by threonine dehydratase: ilvA (LOS86_06575).
2) 2-Oxobutanoate => (S)-2-Aceto-2-hydroxybutanoate. Pyruvate + 2-Oxobutanoate <=> (S)-2-Aceto-2-hydroxybutanoate + CO2 (R08648, EC 2.2.1.6). Catalysed by acetolactate synthase I/II/III large subunit: ilvB (LOS86_06560).
3) (S)-2-Aceto-2-hydroxybutanoate <=> (R)-3-Hydroxy-3-methyl-2-oxopentanoate (R05069, EC 1.1.1.86). Catalysed by ketol-acid reductoisomerase: ilvC (LOS86_06570).
4) (R)-3-Hydroxy-3-methyl-2-oxopentanoate => (R)-2,3-Dihydroxy-3-methylpentanoate. (R)-2,3-Dihydroxy-3-methylpentanoate + NADP+ <=> (R)-3-Hydroxy-3-methyl-2-oxopentanoate + NADPH + H+ (R05068, EC 1.1.1.86). Catalysed by ketol-acid reductoisomerase: ilvC.
5) (R)-2,3-Dihydroxy-3-methylpentanoate => (S)-3-Methyl-2-oxopentanoic acid. (R)-2,3-Dihydroxy-3-methylpentanoate <=> (S)-3-Methyl-2-oxopentanoic acid + H2O (R05070, EC 4.2.1.9). Catalysed by dihydroxy-acid dehydratase: ilvD (LOS86_06555).
6) (S)-3-Methyl-2-oxopentanoic acid <=> L-Isoleucine. L-Isoleucine + 2-Oxoglutarate <=> (S)-3-Methyl-2-oxopentanoic acid + L-Glutamate (R02199, EC 2.6.1.42). Catalysed by branched-chain amino acid aminotransferase: LOS86_04255, LOS86_06550, LOS86_09040.

Reaction sequence 5:
1) D-Fructose 6-phosphate + D-Glyceraldehyde 3-phosphate <=> D-Erythrose 4-phosphate + D-Xylulose 5-phosphate (R01067, EC 2.2.1.1). Catalysed by transketolase: LOS86_04550, LOS86_04555.
2) D-Erythrose 4-phosphate + D-Fructose 6-phosphate <=> Sedoheptulose 7-phosphate + D-Glyceraldehyde 3-phosphate. Sedoheptulose 7-phosphate + D-Glyceraldehyde 3-phosphate <=> D-Erythrose 4-phosphate + D-Fructose 6-phosphate (R08575, EC 2.2.1.2). Catalysed by transaldolase: fsa (LOS86_05825).
3) Sedoheptulose 7-phosphate + D-Glyceraldehyde 3-phosphate <=> D-Ribose 5-phosphate + D-Xylulose 5-phosphate (R01641, EC 2.2.1.1). Catalysed by transketolase: LOS86_04550, LOS86_04555.
4) D-Xylulose 5-phosphate <=> D-Ribulose 5-phosphate. D-Ribulose 5-phosphate <=> D-Xylulose 5-phosphate (R01529, EC 5.1.3.1). Catalysed by ribulose-phosphate 3-epimerase: rpe (LOS86_02750).
5) D-Ribulose 5-phosphate <=> D-Ribose 5-phosphate. D-Ribose 5-phosphate <=> D-Ribulose 5-phosphate (R01056, EC 5.3.1.6). Catalysed by ribose 5-phosphate isomerase B: rpiB (LOS86_00265).

Reaction sequence 6:
1) 3-Phospho-D-glycerate <=> 3-Phosphonooxypyruvate. 3-Phospho-D-glycerate + NAD+ <=> 3-Phosphonooxypyruvate + NADH + H+ (R01513, EC 1.1.1.95). Catalysed by D-3-phosphoglycerate dehydrogenase / 2-oxoglutarate reductase: LOS86_01050, LOS86_09960.
2) 3-Phosphonooxypyruvate <=> O-Phospho-L-serine. O-Phospho-L-serine + 2-Oxoglutarate <=> 3-Phosphonooxypyruvate + L-Glutamate (R04173, EC 2.6.1.52). Catalysed by phosphoserine aminotransferase: serC (LOS86_09955).
3) O-Phospho-L-serine => L-Serine. O-Phospho-L-serine + H2O <=> L-Serine + Orthophosphate (R00582, EC 3.1.3.3). Catalysed by phosphoserine phosphatase: serB (LOS86_06480).

Reaction sequence 7:
1) Oxaloacetate + Acetyl-CoA => Citrate. Citrate + CoA <=> Acetyl-CoA + H2O + Oxaloacetate (R00351, EC 2.3.3.1). Catalysed by citrate synthase: LOS86_11465.
2) Citrate => Isocitrate. Citrate <=> cis-Aconitate + H2O (R01325, EC 4.2.1.3). Catalysed by aconitate hydratase: LOS86_10685; aconitate hydratase 2 / 2-methylisocitrate dehydratase: LOS86_10690. Then: Isocitrate <=> cis-Aconitate + H2O (R01900, EC 4.2.1.3). Catalysed by aconitate hydratase: LOS86_10685; aconitate hydratase 2 / 2-methylisocitrate dehydratase: LOS86_10690. Alternatively: Citrate <=> Isocitrate (R01324, EC 4.2.1.3). Catalysed by aconitate hydratase: LOS86_10685; aconitate hydratase 2 / 2-methylisocitrate dehydratase: LOS86_10690.
3) Isocitrate => 2-Oxoglutarate. Isocitrate + NADP+ <=> Oxalosuccinate + NADPH + H+ (R01899, EC 1.1.1.42). Catalysed by isocitrate dehydrogenase: LOS86_04995, LOS86_12980. Then: Oxalosuccinate <=> 2-Oxoglutarate + CO2 (R00268, EC 1.1.1.42). Catalysed by isocitrate dehydrogenase: LOS86_04995, LOS86_12980. Alternatively: Isocitrate + NADP+ <=> 2-Oxoglutarate + CO2 + NADPH + H+ (R00267, EC 1.1.1.42). Catalysed by isocitrate dehydrogenase: LOS86_04995, LOS86_12980.

Reaction sequence 8:
1) Pyruvate => (S)-2-Acetolactate. (S)-2-Acetolactate + CO2 <=> 2 Pyruvate (R00226, EC 2.2.1.6). Catalysed by acetolactate synthase I/II/III large subunit: ilvB.
2) (S)-2-Acetolactate <=> 3-Hydroxy-3-methyl-2-oxobutanoic acid (R05071, EC 1.1.1.86). Catalysed by ketol-acid reductoisomerase: ilvC.
3) 3-Hydroxy-3-methyl-2-oxobutanoic acid => (R)-2,3-Dihydroxy-3-methylbutanoate. (R)-2,3-Dihydroxy-3-methylbutanoate + NADP+ <=> 3-Hydroxy-3-methyl-2-oxobutanoic acid + NADPH + H+ (R04440, EC 1.1.1.86). Catalysed by ketol-acid reductoisomerase: ilvC.
Alternative to steps 2-3: (S)-2-Acetolactate => (R)-2,3-Dihydroxy-3-methylbutanoate. (R)-2,3-Dihydroxy-3-methylbutanoate + NADP+ <=> (S)-2-Acetolactate + NADPH + H+ (R04439, EC 1.1.1.86). Catalysed by ketol-acid reductoisomerase: ilvC.
4) (R)-2,3-Dihydroxy-3-methylbutanoate => 3-Methyl-2-oxobutanoic acid. (R)-2,3-Dihydroxy-3-methylbutanoate <=> 3-Methyl-2-oxobutanoic acid + H2O (R04441, EC 4.2.1.9). Catalysed by dihydroxy-acid dehydratase: ilvD.
5) 3-Methyl-2-oxobutanoic acid <=> L-Valine. L-Valine + 2-Oxoglutarate <=> 3-Methyl-2-oxobutanoic acid + L-Glutamate (R01214, EC 2.6.1.42). Catalysed by branched-chain amino acid aminotransferase: LOS86_04255, LOS86_06550, LOS86_09040.
6) New starting compound: 2-Oxobutanoate => (S)-2-Aceto-2-hydroxybutanoate. Reaction R08648 (ilvB), as in step 2 of reaction sequence 4.
7) (S)-2-Aceto-2-hydroxybutanoate => (R)-3-Hydroxy-3-methyl-2-oxopentanoate. Reaction R05069 (ilvC), as in step 3 of reaction sequence 4.
8) (R)-3-Hydroxy-3-methyl-2-oxopentanoate => (R)-2,3-Dihydroxy-3-methylpentanoate. Reaction R05068 (ilvC), as in step 4 of reaction sequence 4.
9) (R)-2,3-Dihydroxy-3-methylpentanoate => (S)-3-Methyl-2-oxopentanoic acid. Reaction R05070 (ilvD), as in step 5 of reaction sequence 4.
10) (S)-3-Methyl-2-oxopentanoic acid <=> L-Isoleucine. Reaction R02199 (LOS86_04255, LOS86_06550, LOS86_09040), as in step 6 of reaction sequence 4.

Reaction sequence 9 (genes listed for only part of it):
1) L-Aspartate => 4-Phospho-L-aspartate. ATP + L-Aspartate <=> ADP + 4-Phospho-L-aspartate (R00480, EC 2.7.2.4). Catalysed by aspartate kinase: LOS86_12820; bifunctional aspartokinase / homoserine dehydrogenase 1: thrA (LOS86_12170).
2) 4-Phospho-L-aspartate => L-Aspartate 4-semialdehyde. L-Aspartate 4-semialdehyde + Orthophosphate + NADP+ <=> 4-Phospho-L-aspartate + NADPH + H+ (R02291, EC 1.2.1.11). Catalysed by aspartate-semialdehyde dehydrogenase: LOS86_12915.
3) L-Aspartate 4-semialdehyde => (2S,4S)-4-Hydroxy-2,3,4,5-tetrahydrodipicolinate. L-Aspartate 4-semialdehyde + Pyruvate <=> (2S,4S)-4-Hydroxy-2,3,4,5-tetrahydrodipicolinate + H2O (R10147, EC 4.3.3.7). Catalysed by 4-hydroxy-tetrahydrodipicolinate synthase: dapA (LOS86_09235).
4) (2S,4S)-4-Hydroxy-2,3,4,5-tetrahydrodipicolinate => 2,3,4,5-Tetrahydrodipicolinate. 2,3,4,5-Tetrahydrodipicolinate + NAD+ + H2O <=> (2S,4S)-4-Hydroxy-2,3,4,5-tetrahydrodipicolinate + NADH + H+ (R04198, EC 1.17.1.8). Catalysed by 4-hydroxy-tetrahydrodipicolinate reductase: dapB (LOS86_03790). Alternatively: 2,3,4,5-Tetrahydrodipicolinate + NADP+ + H2O <=> (2S,4S)-4-Hydroxy-2,3,4,5-tetrahydrodipicolinate + NADPH + H+ (R04199, EC 1.17.1.8). Catalysed by 4-hydroxy-tetrahydrodipicolinate reductase: dapB.
5) 2,3,4,5-Tetrahydrodipicolinate => N-Succinyl-2-L-amino-6-oxoheptanedioate. Succinyl-CoA + 2,3,4,5-Tetrahydrodipicolinate + H2O <=> CoA + N-Succinyl-2-L-amino-6-oxoheptanedioate (R04365, EC 2.3.1.117). Catalysed by 2,3,4,5-tetrahydropyridine-2,6-dicarboxylate N-succinyltransferase: LOS86_10440.
6) N-Succinyl-2-L-amino-6-oxoheptanedioate => N-Succinyl-LL-2,6-diaminoheptanedioate. N-Succinyl-LL-2,6-diaminoheptanedioate + 2-Oxoglutarate <=> N-Succinyl-2-L-amino-6-oxoheptanedioate + L-Glutamate (R04475, EC 2.6.1.17). Catalysed by acetylornithine/N-succinyldiaminopimelate aminotransferase: LOS86_10385.
7) N-Succinyl-LL-2,6-diaminoheptanedioate => LL-2,6-Diaminoheptanedioate. Reaction R02734. No gene is listed for this step.
8) LL-2,6-Diaminoheptanedioate <=> meso-2,6-Diaminoheptanedioate (R02735, EC 5.1.1.7). Catalysed by diaminopimelate epimerase: dapF (LOS86_03885).
9) meso-2,6-Diaminoheptanedioate => L-Lysine. meso-2,6-Diaminoheptanedioate <=> L-Lysine + CO2 (R00451, EC 4.1.1.20). Catalysed by diaminopimelate decarboxylase: lysA (LOS86_09495).

Reaction sequence 10 (genes listed for only part of it):
1) L-Aspartate => 4-Phospho-L-aspartate. Reaction R00480 (LOS86_12820, thrA), as in step 1 of reaction sequence 9.
2) 4-Phospho-L-aspartate => L-Aspartate 4-semialdehyde. Reaction R02291 (LOS86_12915), as in step 2 of reaction sequence 9.
3) L-Aspartate 4-semialdehyde => L-Homoserine. L-Homoserine + NAD+ <=> L-Aspartate 4-semialdehyde + NADH + H+ (R01773, EC 1.1.1.3). Catalysed by bifunctional aspartokinase / homoserine dehydrogenase 1: thrA. Alternatively: L-Homoserine + NADP+ <=> L-Aspartate 4-semialdehyde + NADPH + H+ (R01775, EC 1.1.1.3). Catalysed by bifunctional aspartokinase / homoserine dehydrogenase 1: thrA.
4) L-Homoserine => O-Succinyl-L-homoserine. Reaction R01777. No gene is listed for this step.
5) O-Succinyl-L-homoserine => L-Cystathionine. Reaction R03260. No gene is listed for this step.
6) From the product of step 3: L-Homoserine => O-Phospho-L-homoserine. Reaction R01771. No gene is listed for this step.
7) O-Phospho-L-homoserine => L-Cystathionine. Reaction R13363. No gene is listed for this step.
8) L-Cystathionine => L-Homocysteine. L-Cystathionine + H2O <=> L-Homocysteine + Ammonia + Pyruvate (R01286, EC 4.4.1.13). Catalysed by cysteine-S-conjugate beta-lyase: LOS86_13400.
9) L-Homocysteine => L-Methionine. 5-Methyltetrahydrofolate + L-Homocysteine <=> Tetrahydrofolate + L-Methionine (R00946, EC 2.1.1.13). Catalysed by 5-methyltetrahydrofolate--homocysteine methyltransferase: metH (LOS86_12155).

Reaction sequence 11 (genes listed for only part of it):
1) Phosphoenolpyruvate + D-Erythrose 4-phosphate => 2-Dehydro-3-deoxy-D-arabino-heptonate 7-phosphate. Reaction R01826. No gene is listed for this step.
2) 2-Dehydro-3-deoxy-D-arabino-heptonate 7-phosphate => 3-Dehydroquinate. 2-Dehydro-3-deoxy-D-arabino-heptonate 7-phosphate <=> 3-Dehydroquinate + Orthophosphate (R03083, EC 4.2.3.4). Catalysed by 3-dehydroquinate synthase: aroB (LOS86_08095).
3) 3-Dehydroquinate => 3-Dehydroshikimate. 3-Dehydroquinate <=> 3-Dehydroshikimate + H2O (R03084, EC 4.2.1.10). Catalysed by 3-dehydroquinate dehydratase II: aroQ (LOS86_04330).
4) 3-Dehydroshikimate => Shikimate. Reaction R02413. No gene is listed for this step.
5) Shikimate => Shikimate 3-phosphate. ATP + Shikimate <=> ADP + Shikimate 3-phosphate (R02412, EC 2.7.1.71). Catalysed by shikimate kinase: LOS86_09680.
6) Shikimate 3-phosphate => 5-O-(1-Carboxyvinyl)-3-phosphoshikimate. Phosphoenolpyruvate + Shikimate 3-phosphate <=> Orthophosphate + 5-O-(1-Carboxyvinyl)-3-phosphoshikimate (R03460, EC 2.5.1.19). Catalysed by 3-phosphoshikimate 1-carboxyvinyltransferase: aroA (LOS86_12100).
7) 5-O-(1-Carboxyvinyl)-3-phosphoshikimate => Chorismate. 5-O-(1-Carboxyvinyl)-3-phosphoshikimate <=> Chorismate + Orthophosphate (R01714, EC 4.2.3.5). Catalysed by chorismate synthase: aroC (LOS86_06515).

Reaction sequence 12:
1) Chorismate <=> Prephenate (R01715, EC 5.4.99.5). Catalysed by chorismate mutase: LOS86_12130.
2) Prephenate => Phenylpyruvate. Prephenate <=> Phenylpyruvate + H2O + CO2 (R01373, EC 4.2.1.51). Catalysed by prephenate dehydratase: LOS86_12135.
3) Phenylpyruvate => L-Phenylalanine. L-Phenylalanine + 2-Oxoglutarate <=> Phenylpyruvate + L-Glutamate (R00694, EC 2.6.1.1, 2.6.1.9). Catalysed by aspartate aminotransferase: LOS86_02375, LOS86_10185; histidinol-phosphate aminotransferase: hisC.

Reaction sequence 13 (genes listed for only part of it):
1) D-Ribulose 5-phosphate + Formaldehyde <=> D-arabino-Hex-3-ulose 6-phosphate. Reaction R05338. No gene is listed for this step.
2) D-arabino-Hex-3-ulose 6-phosphate <=> D-Fructose 6-phosphate. Reaction R05339. No gene is listed for this step.
3) D-Fructose 6-phosphate <=> D-Fructose 1,6-bisphosphate. ATP + D-Fructose 6-phosphate <=> ADP + D-Fructose 1,6-bisphosphate (R00756, EC 2.7.1.11). Catalysed by 6-phosphofructokinase 1: pfkA (LOS86_06410).
4) D-Fructose 1,6-bisphosphate <=> D-Glyceraldehyde 3-phosphate. D-Fructose 1,6-bisphosphate <=> Glycerone phosphate + D-Glyceraldehyde 3-phosphate (R01068, EC 4.1.2.13). Catalysed by fructose-bisphosphate aldolase, class II: fbaA (LOS86_12325).

Further reactions:
N-Acetyl-L-glutamate 5-semialdehyde => N-Acetylornithine. N-Acetylornithine + 2-Oxoglutarate <=> N-Acetyl-L-glutamate 5-semialdehyde + L-Glutamate (R02283, EC 2.6.1.11). Catalysed by acetylornithine/N-succinyldiaminopimelate aminotransferase: LOS86_10385.
L-Methionine => S-Adenosyl-L-methionine. Orthophosphate + Diphosphate + S-Adenosyl-L-methionine <=> ATP + L-Methionine + H2O (R00177, EC 2.5.1.6). Catalysed by S-adenosylmethionine synthetase: metK (LOS86_12185).
3-(4-Hydroxyphenyl)pyruvate => L-Tyrosine. L-Tyrosine + 2-Oxoglutarate <=> 3-(4-Hydroxyphenyl)pyruvate + L-Glutamate (R00734, EC 2.6.1.1, 2.6.1.9). Catalysed by aspartate aminotransferase: LOS86_02375, LOS86_10185; histidinol-phosphate aminotransferase: hisC.
L-Arogenate => L-Phenylalanine. L-Arogenate <=> L-Phenylalanine + H2O + CO2 (R00691, EC 4.2.1.51). Catalysed by prephenate dehydratase: LOS86_12135.
L-Serine => O-Acetyl-L-serine. L-Serine + Acetyl-CoA <=> O-Acetyl-L-serine + CoA (R00586, EC 2.3.1.30). Catalysed by serine O-acetyltransferase: LOS86_11010.
L-Serine + L-Homocysteine => L-Cystathionine. L-Serine + L-Homocysteine <=> L-Cystathionine + H2O (R01290, EC 4.2.1.22). Catalysed by cystathionine beta-synthase: LOS86_03510, LOS86_06270.
D-Ribose 5-phosphate => 5-Phospho-alpha-D-ribose 1-diphosphate. ATP + D-Ribose 5-phosphate <=> AMP + 5-Phospho-alpha-D-ribose 1-diphosphate (R01049, EC 2.7.6.1). Catalysed by ribose-phosphate pyrophosphokinase: LOS86_13075.
Pyruvate => Oxaloacetate. ATP + Pyruvate + HCO3- <=> ADP + Orthophosphate + Oxaloacetate (R00344, EC 6.4.1.1). Catalysed by pyruvate carboxylase subunit A: LOS86_09980.
L-Aspartate <=> Oxaloacetate. L-Aspartate + 2-Oxoglutarate <=> Oxaloacetate + L-Glutamate (R00355, EC 2.6.1.1). Catalysed by aspartate aminotransferase: LOS86_02375, LOS86_10185.
L-Aspartate => L-Asparagine. ATP + L-Aspartate + L-Glutamine + H2O <=> AMP + Diphosphate + L-Asparagine + L-Glutamate (R00578, EC 6.3.5.4). Catalysed by asparagine synthase (glutamine-hydrolysing): asnB (LOS86_10260).
L-Glutamate => L-Glutamine. ATP + L-Glutamate + Ammonia <=> ADP + Orthophosphate + L-Glutamine (R00253, EC 6.3.1.2). Catalysed by glutamine synthetase: LOS86_09615.
L-Threonine <=> Glycine. L-Threonine <=> Glycine + Acetaldehyde (R00751, EC 4.1.2.48). Catalysed by threonine aldolase: LOS86_06250.
Glycine <=> L-Serine. 5,10-Methylenetetrahydrofolate + Glycine + H2O <=> Tetrahydrofolate + L-Serine (R00945, EC 2.1.2.1). Catalysed by glycine hydroxymethyltransferase: LOS86_09390.
L-Serine => Pyruvate. L-Serine <=> Pyruvate + Ammonia (R00220, EC 4.3.1.17, 4.3.1.19). Catalysed by L-serine dehydratase: LOS86_05770; threonine dehydratase: ilvA.
L-Phenylalanine => L-Tyrosine. Tetrahydrobiopterin + L-Phenylalanine + Oxygen <=> Dihydrobiopterin + L-Tyrosine + H2O (R01795, EC 1.14.16.1). Catalysed by phenylalanine-4-hydroxylase: LOS86_03395.
L-Histidinol => L-Histidine. L-Histidinol + 2 NAD+ + H2O <=> L-Histidine + 2 NADH + 2 H+ (R01158, EC 1.1.1.23). Catalysed by histidinol dehydrogenase: hisD.
L-Leucine <=> 4-Methyl-2-oxopentanoate. L-Leucine + 2-Oxoglutarate <=> 4-Methyl-2-oxopentanoate + L-Glutamate (R01090, EC 2.6.1.42). Catalysed by branched-chain amino acid aminotransferase: LOS86_04255, LOS86_06550, LOS86_09040.

This pathway is Biosynthesis of amino acids - Flavobacterium cyclinae.
KEGG pathway fcc01230
Class: Pathway map

This map presents a modular architecture of the biosynthesis pathways of twenty amino acids, which may be viewed as consisting of the core part and its extensions. The core part is the KEGG module for conversion of three-carbon compounds from glyceraldehyde-3P to pyruvate, together with the pathways around serine and glycine. This KEGG module is the most conserved one in the KEGG MODULE database and is found in almost all the completely sequenced genomes. The extensions are the pathways containing the reaction modules RM001, RM033, RM032, and RM002 for biosynthesis of branched-chain amino acids (left) and basic amino acids (bottom), and the pathways for biosynthesis of histidine and aromatic amino acids (top right). It is interesting to note that the so-called essential amino acids that cannot be synthesized in human and other organisms generally appear in these extensions. Furthermore, the bottom extension of basic amino acids appears to be most divergent containing multiple pathways for lysine biosynthesis and multiple gene sets for arginine biosynthesis.

Modules complete in this genome:
Serine biosynthesis, glycerate-3P => serine (M00020)
Tryptophan biosynthesis, chorismate => tryptophan (M00023)
Histidine biosynthesis, PRPP => histidine (M00026)
Citrate cycle, first carbon oxidation, oxaloacetate => 2-oxoglutarate (M00010)
Glycolysis, core module involving three-carbon compounds (M00002)
PRPP biosynthesis, ribose-5P => PRPP (M00005)
Pentose phosphate pathway, non-oxidative phase, fructose-6P => ribose-5P (M00007)
Isoleucine biosynthesis, threonine => 2-oxobutanoate => isoleucine (M00570)
